A KEGG organism pathway
Organism: Salmonella enterica subsp. enterica serovar Typhi Ty21a (Prokaryotes > Bacteria > Enterobacteria > Salmonella)
Projected from a reference pathway through KEGG orthologs, so not all of it need apply to this organism.

Reactions
* UDP-N-acetyl-alpha-D-glucosamine => UDP-N-acetyl-3-(1-carboxyvinyl)-D-glucosamine. Phosphoenolpyruvate + UDP-N-acetyl-alpha-D-glucosamine <=> UDP-N-acetyl-3-(1-carboxyvinyl)-D-glucosamine + Orthophosphate (R00660, EC 2.5.1.7). Catalysed by UDP-N-acetylglucosamine 1-carboxyvinyltransferase: TY21A_16340.
* UDP-N-acetyl-3-(1-carboxyvinyl)-D-glucosamine => UDP-N-acetylmuramate. UDP-N-acetylmuramate + NAD+ <=> UDP-N-acetyl-3-(1-carboxyvinyl)-D-glucosamine + NADH + H+ (R03191, EC 1.3.1.98). Catalysed by UDP-N-acetylmuramate dehydrogenase: murB (TY21A_17630).
* UDP-N-acetylmuramate => UDP-N-acetylmuramoyl-L-alanine. ATP + UDP-N-acetylmuramate + L-Alanine <=> ADP + Orthophosphate + UDP-N-acetylmuramoyl-L-alanine (R03193, EC 6.3.2.8). Catalysed by UDP-N-acetylmuramate--alanine ligase: murC (TY21A_00685).
* UDP-N-acetylmuramoyl-L-alanine => UDP-N-acetylmuramoyl-L-alanyl-D-glutamate. ATP + UDP-N-acetylmuramoyl-L-alanine + D-Glutamate <=> ADP + Orthophosphate + UDP-N-acetylmuramoyl-L-alanyl-D-glutamate (R02783, EC 6.3.2.9). Catalysed by UDP-N-acetylmuramoylalanine--D-glutamate ligase: murD (TY21A_00670).
* UDP-N-acetylmuramoyl-L-alanyl-gamma-D-glutamyl-L-lysine + D-Alanyl-D-alanine => UDPMurNAc(oyl-L-Ala-D-gamma-Glu-L-Lys-D-Ala-D-Ala). ATP + UDP-N-acetylmuramoyl-L-alanyl-gamma-D-glutamyl-L-lysine + D-Alanyl-D-alanine <=> ADP + Orthophosphate + UDPMurNAc(oyl-L-Ala-D-gamma-Glu-L-Lys-D-Ala-D-Ala) (R04573, EC 6.3.2.10). Catalysed by UDP-N-acetylmuramoyl-tripeptide--D-alanyl-D-alanine ligase: murF (TY21A_00660).
* UDPMurNAc(oyl-L-Ala-D-gamma-Glu-L-Lys-D-Ala-D-Ala) + di-trans,poly-cis-Undecaprenyl phosphate => MurAc(oyl-L-Ala-D-gamma-Glu-L-Lys-D-Ala-D-Ala)-diphospho-undecaprenol. UDPMurNAc(oyl-L-Ala-D-gamma-Glu-L-Lys-D-Ala-D-Ala) + di-trans,poly-cis-Undecaprenyl phosphate <=> UMP + MurAc(oyl-L-Ala-D-gamma-Glu-L-Lys-D-Ala-D-Ala)-diphospho-undecaprenol (R05629, EC 2.7.8.13). Catalysed by phospho-N-acetylmuramoyl-pentapeptide-transferase: mraY (TY21A_00665).
* MurAc(oyl-L-Ala-D-gamma-Glu-L-Lys-D-Ala-D-Ala)-diphospho-undecaprenol => Undecaprenyl-diphospho-N-acetylmuramoyl-(N-acetylglucosamine)-L-alanyl-gamma-D-glutamyl-L-lysyl-D-alanyl-D-alanine. MurAc(oyl-L-Ala-D-gamma-Glu-L-Lys-D-Ala-D-Ala)-diphospho-undecaprenol + UDP-N-acetyl-alpha-D-glucosamine <=> Undecaprenyl-diphospho-N-acetylmuramoyl-(N-acetylglucosamine)-L-alanyl-gamma-D-glutamyl-L-lysyl-D-alanyl-D-alanine + UDP (R05662, EC 2.4.1.227). Catalysed by UDP-N-acetylglucosamine--N-acetylmuramyl-(pentapeptide) pyrophosphoryl-undecaprenol N-acetylglucosamine transferase: murG (TY21A_00680).
* UDP-N-acetylmuramoyl-L-alanyl-D-glutamate => UDP-N-acetylmuramoyl-L-alanyl-gamma-D-glutamyl-meso-2,6-diaminopimelate. ATP + UDP-N-acetylmuramoyl-L-alanyl-D-glutamate + meso-2,6-Diaminoheptanedioate <=> ADP + Orthophosphate + UDP-N-acetylmuramoyl-L-alanyl-gamma-D-glutamyl-meso-2,6-diaminopimelate (R02788, EC 6.3.2.13). Catalysed by UDP-N-acetylmuramoyl-L-alanyl-D-glutamate--2,6-diaminopimelate ligase: murE (TY21A_00655).
* UDP-N-acetylmuramoyl-L-alanyl-gamma-D-glutamyl-meso-2,6-diaminopimelate + D-Alanyl-D-alanine => UDP-N-acetylmuramoyl-L-alanyl-D-glutamyl-6-carboxy-L-lysyl-D-alanyl-D-alanine. ATP + UDP-N-acetylmuramoyl-L-alanyl-gamma-D-glutamyl-meso-2,6-diaminopimelate + D-Alanyl-D-alanine <=> ADP + Orthophosphate + UDP-N-acetylmuramoyl-L-alanyl-D-glutamyl-6-carboxy-L-lysyl-D-alanyl-D-alanine (R04617, EC 6.3.2.10). Catalysed by UDP-N-acetylmuramoyl-tripeptide--D-alanyl-D-alanine ligase: murF.
* UDP-N-acetylmuramoyl-L-alanyl-D-glutamyl-6-carboxy-L-lysyl-D-alanyl-D-alanine + di-trans,poly-cis-Undecaprenyl phosphate => Undecaprenyl-diphospho-N-acetylmuramoyl-L-alanyl-D-glutamyl-meso-2,6-diaminopimeloyl-D-alanyl-D-alanine. UDP-N-acetylmuramoyl-L-alanyl-D-glutamyl-6-carboxy-L-lysyl-D-alanyl-D-alanine + di-trans,poly-cis-Undecaprenyl phosphate <=> UMP + Undecaprenyl-diphospho-N-acetylmuramoyl-L-alanyl-D-glutamyl-meso-2,6-diaminopimeloyl-D-alanyl-D-alanine (R05630, EC 2.7.8.13). Catalysed by phospho-N-acetylmuramoyl-pentapeptide-transferase: mraY.
* Undecaprenyl-diphospho-N-acetylmuramoyl-L-alanyl-D-glutamyl-meso-2,6-diaminopimeloyl-D-alanyl-D-alanine => Undecaprenyl-diphospho-N-acetylmuramoyl-(N-acetylglucosamine)-L-alanyl-D-glutamyl-meso-2,6-diaminopimeloyl-D-alanyl-D-alanine. Undecaprenyl-diphospho-N-acetylmuramoyl-L-alanyl-D-glutamyl-meso-2,6-diaminopimeloyl-D-alanyl-D-alanine + UDP-N-acetyl-alpha-D-glucosamine <=> Undecaprenyl-diphospho-N-acetylmuramoyl-(N-acetylglucosamine)-L-alanyl-D-glutamyl-meso-2,6-diaminopimeloyl-D-alanyl-D-alanine + UDP (R05032, EC 2.4.1.227). Catalysed by UDP-N-acetylglucosamine--N-acetylmuramyl-(pentapeptide) pyrophosphoryl-undecaprenol N-acetylglucosamine transferase: murG.
* UDP-N-acetyl-3-(1-carboxyvinyl)-D-glucosamine => UDP-N-acetylmuramate. UDP-N-acetylmuramate + NADP+ <=> UDP-N-acetyl-3-(1-carboxyvinyl)-D-glucosamine + NADPH + H+ (R03192, EC 1.3.1.98). Catalysed by UDP-N-acetylmuramate dehydrogenase: murB.
* D-Alanine <=> D-Alanyl-D-alanine. ATP + 2 D-Alanine <=> ADP + Orthophosphate + D-Alanyl-D-alanine (R01150, EC 6.3.2.4). Catalysed by D-alanine-D-alanine ligase: ddl (TY21A_00690), ddl (TY21A_12615).
* trans,trans-Farnesyl diphosphate => di-trans,poly-cis-Undecaprenyl diphosphate. trans,trans-Farnesyl diphosphate + 8 Isopentenyl diphosphate <=> di-trans,poly-cis-Undecaprenyl diphosphate + 8 Diphosphate (R06447, EC 2.5.1.31). Catalysed by undecaprenyl diphosphate synthase: TY21A_01140.
* di-trans,poly-cis-Undecaprenyl diphosphate => di-trans,poly-cis-Undecaprenyl phosphate. di-trans,poly-cis-Undecaprenyl diphosphate + H2O <=> di-trans,poly-cis-Undecaprenyl phosphate + Orthophosphate (R05627, EC 3.6.1.27). Catalysed by undecaprenyl-diphosphatase: TY21A_15820; undecaprenyl-diphosphatase: TY21A_10310.

Other genes on the map
* mtgA (TY21A_16435): monofunctional biosynthetic peptidoglycan transglycosylase [K03814; EC 2.4.99.28]
* mrcA (TY21A_20410): peptidoglycan synthetase [K05366; EC 2.4.99.28, 3.4.16.4]
* mrcB (TY21A_01015): penicillin-binding protein 1b [K05365; EC 2.4.99.28, 3.4.16.4]
* TY21A_01660: penicillin-binding protein 1C [K05367; EC 2.4.99.28]
* TY21A_11295: penicillin-binding protein 2 [K05515; EC 3.4.16.4]
* TY21A_04930: penicillin-binding protein 2 [K05515; EC 3.4.16.4]
* TY21A_00650: peptidoglycan synthetase FtsI [K03587; EC 3.4.16.4]
* TY21A_05315: penicillin-binding protein [K03587; EC 3.4.16.4]
* TY21A_11310: D-alanyl-D-alanine carboxypeptidase fraction A [K07258; EC 3.4.16.4]
* TY21A_10320: D-alanyl-D-alanine carboxypeptidase fraction C [K07258; EC 3.4.16.4]
* TY21A_16305: D-alanyl-D-alanine carboxypeptidase/endopeptidase [K07259; EC 3.4.16.4, 3.4.21.-]
* TY21A_01965: hypothetical protein [K21469; EC 3.4.16.4]

This pathway is Peptidoglycan biosynthesis - Salmonella enterica subsp. enterica serovar Typhi Ty21a.
KEGG pathway sent00550
Class: Metabolism > Glycan biosynthesis and metabolism
